One subsystem of AGORA 1.03 Acinetobacter junii SH205, a genome-scale metabolic model of Acinetobacter junii SH205: 13 reactions and 10 genes.

reaction | equation | compartment | EC | gene rule | PMID
formamidase | Formamide + H2O → Formate + Ammonium | cytosol | 3.5.1.49 | - | -
Glycolaldehyde Dehydrogenase | glycolaldehyde + H2O + NAD+ → glycolate + 2 H+ + NADH | cytosol | 1.2.1.21 | - | -
Glycolate dehydrogenase (NAD) | glycolate + NAD+ ⇌ glyoxylate + H+ + NADH | cytosol | - | - | -
glyoxalate carboligase | 2 glyoxylate + H+ → 2-Hydroxy-3-oxopropanoate + CO2 | cytosol | 4.1.1.47 | - | -
hydroxypyruvate isomerase | 3-hydroxypyruvate ⇌ 2-Hydroxy-3-oxopropanoate | cytosol | 5.3.1.22 | 575587.3.peg.2651 | -
tartronate semialdehyde reductase | 2-Hydroxy-3-oxopropanoate + H+ + NADH ⇌ D-glycerate + NAD+ | cytosol | 1.1.1, 1.1.1.60 | 575587.3.peg.2652 | -
tartronate semialdehyde reductase, NADP | 2-Hydroxy-3-oxopropanoate + H+ + NADPH → D-glycerate + NADP+ | cytosol | - | 575587.3.peg.2652 | -
Glyoxylate Oxidase | glyoxylate + H2O + NAD+ → 2 H+ + NADH + oxalate(2-) | cytosol | - | 575587.3.peg.829 | -
Glyoxylate synthase, reversible | CoA + H+ + (S)-malate(2-) ⇌ Acetyl-CoA + glyoxylate + H2O | cytosol | - | 575587.3.peg.755 | -
Glycolate dehydrogenase (NAD) | glyoxylate + H+ + NADH → glycolate + NAD+ | cytosol | 1.1.1.26, 1.1.1.29, 1.1.1.79 | 575587.3.peg.1320 | -
Glycolate Dehydrogenase (NADP) | glyoxylate + H+ + NADPH → glycolate + NADP+ | cytosol | 1.1.1.79 | 575587.3.peg.1320 | -
glu-L[c]:ferredoxin oxidoreductase (transaminating) | Oxidized ferredoxin + 2 L-glutamate(1-) ⇌ 2-Oxoglutarate + Reduced ferredoxin + L-glutamine | cytosol | - | 575587.3.peg.996 and 575587.3.peg.997 and 575587.3.peg.998 | -
Phosphoglycolate Phosphatase | 2-phosphonatoglycolate(3-) + H2O → glycolate + phosphate | cytosol | 3.1.3.18 | 575587.3.peg.1596 or 575587.3.peg.2337 | -

Genes: 575587.3.peg.996, 575587.3.peg.997, 575587.3.peg.998, 575587.3.peg.829, 575587.3.peg.755, 575587.3.peg.1320, 575587.3.peg.2651, 575587.3.peg.1596, 575587.3.peg.2337, 575587.3.peg.2652

Subsystem: Glyoxylate and dicarboxylate metabolism